Pyrimidine metabolism in Gardnerella vaginalis
Subsystem of 2702.104 (emmamglass/Gardnerella_Pangenome), a genome-scale metabolic model of Gardnerella vaginalis. It holds 34 reactions and 51 genes.
The model file names no subsystems; reactions are grouped by the subsystem or pathway that their identifiers have in BiGG, VMH, KEGG or MetaCyc, so a group may be only a fragment of its pathway.
The model names genes by KEGG entries, such as gvg:HMPREF0421_21148. These are probably homologs, not this organism's own genes.

1. ATP:pseudouridine 5'-phosphotransferase, EC 2.7.1.83
   Pseudouridine + ATP ⇌ ADP + Pseudouridine 5'-phosphate + H+  (cytosol)
   Genes: gvg:HMPREF0421_21148

2. UTP:RNA uridylyltransferase, EC 2.7.7.48, 2.7.7.52, 2.7.7.6
   PPi → UTP  (cytosol)
   Genes: gvh:HMPREF9231_0803 or gvh:HMPREF9231_0331 or gvg:HMPREF0421_21209 or gvg:HMPREF0421_21258

3. CTP synthase, EC 6.3.4.2
   H2O + ATP + L-Glutamine + UTP → ADP + Phosphate + L-Glutamate + CTP + 2 H+  (cytosol)
   Genes: gvg:HMPREF0421_21084

4. CTP aminohydrolase, EC 3.5.4.13
   H2O + CTP + H+ ⇌ NH3 + UTP  (cytosol)
   Genes: gvg:HMPREF0421_20194

5. Utp:Ammonia Ligase (Adp-Forming), EC 6.3.4.2
   ATP + NH3 + UTP → ADP + Phosphate + CTP + 2 H+  (cytosol)
   Genes: gvg:HMPREF0421_21084

6. Ctp:Rna Cytidylyltransferase (Dna-Directed), EC 2.7.7.48, 2.7.7.6
   PPi → CTP  (cytosol)
   Genes: gvh:HMPREF9231_0803 or gvh:HMPREF9231_0331 or gvg:HMPREF0421_21209 or gvg:HMPREF0421_21258

7. Deoxycytidine Triphosphate:Dna Deoxynucleotidyltransferase (Dna-Directed), EC 2.7.7.7
   PPi → dCTP  (cytosol)
   Genes: gvg:HMPREF0421_20562 or gvg:HMPREF0421_20044 or sphd:HY78_02190 or gvg:HMPREF0421_21184 or gvg:HMPREF0421_20519 or stek:AXG53_12625 or hho:HydHO_0530 or gvh:HMPREF9231_0826 or doe:DENOEST_3259 or mrb:Mrub_2285 or gvh:HMPREF9231_1282 or ptn:PTRA_a2433

8. Dctp Deaminase, EC 3.5.4.13
   H2O + H+ + dCTP ⇌ NH3 + dUTP  (cytosol)
   Genes: gvg:HMPREF0421_20194

9. Dutp Pyrophosphatase, EC 3.6.1.19, 3.6.1.23
   dUTP + H2O → PPi + 2 H+ + dUMP  (cytosol)
   Genes: gvg:HMPREF0421_20624 or gvh:HMPREF9231_1158 or cst:CLOST_0588

10. 5,10-Methylenetetrahydrofolate:dUMP C-methyltransferase, EC 2.1.1.45
   5-10-Methylenetetrahydrofolate + dUMP → dTMP + Dihydrofolate  (cytosol)
   Genes: gvg:HMPREF0421_20547

11. Thymidylate Kinase, EC 2.7.4.12, 2.7.4.13, 2.7.4.9
   ATP + H+ + dTMP ⇌ dTDP + ADP  (cytosol)
   Genes: gvh:HMPREF9231_1283

12. ATP:dUMP phosphotransferase, EC 2.7.4.4, 2.7.4.9
   ATP + H+ + dUMP ⇌ ADP + dUDP  (cytosol)
   Genes: gvh:HMPREF9231_1283

13. 2'-Deoxyuridine 5'-diphosphate:oxidized-thioredoxin, EC 1.17.4.1
   UDP + trdrd ⇌ dUDP + H2O + trdox  (cytosol)
   Genes: gvg:HMPREF0421_21332 or gvg:HMPREF0421_21333 or mev:Metev_0772

14. Thioredoxin Reductase (Nadph), EC 1.6.4.5, 1.8.1.9
   NADPH + H+ + trdox ⇌ NADP + trdrd  (cytosol)
   Genes: gvg:HMPREF0421_20118 or cmr:Cycma_1744 or tsm:ASU32_13775 or tac:Ta0984

15. 2'-Deoxycytidine diphosphate:oxidized-thioredoxin 2'-oxidoreductase, EC 1.17.4.1
   CDP + trdrd ⇌ dCDP + H2O + trdox  (cytosol)
   Genes: gvg:HMPREF0421_21332 or gvg:HMPREF0421_21333 or mev:Metev_0772

16. Cytidylate Kinase, EC 2.7.4.14, 2.7.4.25
   dCMP + ATP + H+ ⇌ ADP + dCDP  (cytosol)
   Genes: ske:Sked_19860

17. Deoxythymidine Triphosphate:Dna Deoxynucleotidyltransferase (Dna-Directed), EC 2.7.7.7
   PPi → TTP  (cytosol)
   Genes: gvg:HMPREF0421_20562 or gvg:HMPREF0421_20044 or sphd:HY78_02190 or gvg:HMPREF0421_21184 or gvg:HMPREF0421_20519 or stek:AXG53_12625 or hho:HydHO_0530 or gvh:HMPREF9231_0826 or doe:DENOEST_3259 or mrb:Mrub_2285 or gvh:HMPREF9231_1282 or ptn:PTRA_a2433

18. Cytidine-5'-Monophosphate Phosphoribohydrolase, EC 3.2.2.10
   CMP + H2O ⇌ Cytosine + alpha-D-Ribose 5-phosphate  (cytosol)
   Genes: prag:EKN56_03970

19. Cytidine ribohydrolase, EC 3.2.2.-, 3.2.2.8
   Cytidine + H2O ⇌ Cytosine + beta-D-Ribofuranose  (cytosol)
   Genes: mbj:KQ51_00964

20. CARBPSYN-RXN, EC 6.3.5.5
   H2O + 2 ATP + L-Glutamine + H2CO3 → Carbamoylphosphate + 2 ADP + Phosphate + L-Glutamate + 2 H+  (cytosol)
   Genes: gvh:HMPREF9231_0806 or gvh:HMPREF9231_0807 or haxi:HAALTHF_04080n

21. ASPCARBTRANS-RXN, EC 2.1.3.2
   L-Aspartate + Carbamoylphosphate → Phosphate + H+ + N-Carbamoyl-L-aspartate  (cytosol)
   Genes: gvg:HMPREF0421_20748

22. Dihydroorotase, EC 3.5.2.3
   N-Carbamoyl-L-aspartate + H+ ⇌ H2O + S-Dihydroorotate  (cytosol)
   Genes: gvg:HMPREF0421_20749

23. (S)-Dihydroorotate:Nad+ Oxidoreductase, EC 1.3.1.14, 1.3.3.2
   S-Dihydroorotate + NAD ⇌ Orotate + NADH + H+  (cytosol)
   Genes: gvg:HMPREF0421_20752

24. OPRT, EC 2.4.2.10
   PPi + H+ + Orotidylic acid ⇌ PRPP + Orotate  (cytosol)
   Genes: ops:A8A54_02850 or bla:BLA_0674 or gvh:HMPREF9231_0811

25. UMP diphosphorylase, EC 2.4.2.9
   Uracil + PRPP → PPi + H+ + UMP  (cytosol)
   Genes: gvg:HMPREF0421_20089

26. Ump Kinase, EC 2.7.4.14, 2.7.4.22, 2.7.4.4
   ATP + H+ + UMP ⇌ ADP + UDP  (cytosol)
   Genes: gvg:HMPREF0421_20809 or ske:Sked_19860

27. (S)-dihydroorotate:quinone oxidoreductase, EC 1.3.5.2
   Chinone + S-Dihydroorotate ⇌ Quinol + Orotate  (cytosol)
   Genes: gvh:HMPREF9231_1161

28. ODCase, EC 4.1.1.23
   Orotidylic acid + H+ → UMP + CO2  (cytosol)
   Genes: gvg:HMPREF0421_20750 or gvg:HMPREF0421_20759

29. deoxyuridine:orthophosphate 2-deoxy-D-ribosyltransferase, EC 2.4.2.1, 2.4.2.23, 2.4.2.3
   Deoxyuridine + Phosphate ⇌ Uracil + deoxyribose-1-phosphate  (cytosol)
   Genes: psyt:DSAG12_03462

30. Uridine:Phosphate Alpha-D-Ribosyltransferase, EC 2.4.2.2, 2.4.2.3
   Uridine + Phosphate ⇌ Uracil + Ribose 1-phosphate  (cytosol)
   Genes: psyt:DSAG12_03462

31. Cytidylate Kinase, EC 2.7.4.14, 2.7.4.25
   ATP + CMP + H+ ⇌ ADP + CDP  (cytosol)
   Genes: ske:Sked_19860

32. Polyribonucleotide:Phosphate Uridylyltransferase, EC 2.7.7.8
   Phosphate → UDP  (cytosol)
   Genes: gvg:HMPREF0421_20335

33. Polyribonucleotide:Phosphate Cytidylyltransferase, EC 2.7.7.8
   Phosphate → CDP  (cytosol)
   Genes: gvg:HMPREF0421_20335

34. P1,P4-Bis(5'-Uridyl)-Tetraphosphate Uridylohydrolase, EC 3.6.1.17
   UppppU + H2O → UTP + H+ + UMP  (cytosol)
   Genes: pas:Pars_2202

Genes: gvg:HMPREF0421_21148, gvh:HMPREF9231_0803, gvh:HMPREF9231_0331, gvg:HMPREF0421_21209, gvg:HMPREF0421_21258, gvg:HMPREF0421_20562, gvg:HMPREF0421_20044, sphd:HY78_02190, gvg:HMPREF0421_21184, gvg:HMPREF0421_20519, stek:AXG53_12625, hho:HydHO_0530, gvh:HMPREF9231_0826, doe:DENOEST_3259, mrb:Mrub_2285, gvh:HMPREF9231_1282, ptn:PTRA_a2433, prag:EKN56_03970, gvg:HMPREF0421_20118, cmr:Cycma_1744, tsm:ASU32_13775, tac:Ta0984, gvg:HMPREF0421_20547, gvh:HMPREF9231_0806, gvh:HMPREF9231_0807, haxi:HAALTHF_04080n, gvg:HMPREF0421_20750, gvg:HMPREF0421_20759, mbj:KQ51_00964, gvg:HMPREF0421_20752, gvg:HMPREF0421_21332, gvg:HMPREF0421_21333, mev:Metev_0772, gvg:HMPREF0421_20624, gvh:HMPREF9231_1158, cst:CLOST_0588, gvg:HMPREF0421_20749, ops:A8A54_02850, bla:BLA_0674, gvh:HMPREF9231_0811, gvg:HMPREF0421_21084, gvg:HMPREF0421_20748, gvg:HMPREF0421_20809, ske:Sked_19860, psyt:DSAG12_03462, gvg:HMPREF0421_20335, pas:Pars_2202, gvg:HMPREF0421_20194, gvh:HMPREF9231_1161, gvh:HMPREF9231_1283, gvg:HMPREF0421_20089